One subsystem of B_fragilis_NCTC9343 (cumbof/muODE), a genome-scale metabolic model of an organism or community that the file does not name: 3 reactions and 7 genes.

1. malonyl-CoA carboxy-lyase (acetyl-CoA-forming), EC 4.1.1.9
   H+ + Malonyl-CoA => CO2 + Acetyl-CoA  (cytosol)
   Genes: NC_003228_3_167 or NC_003228_3_4193
   KEGG R00233; MetaNetX MNXR101412

2. Methylmalonyl-CoA carboxy-lyase, EC 4.1.1.9
   Methylmalonyl-CoA => CO2 + Propionyl-CoA  (cytosol)
   Genes: ((NC_003228_3_1526 or NC_003228_3_3058 or NC_003228_3_3276) and (NC_003228_3_2751 or NC_003228_3_3061)) or NC_003228_3_167 or NC_003228_3_4193
   KEGG R05373; MetaNetX MNXR109524

3. methylmalonyl-CoA carboxy-lyase, EC 4.1.1.9
   H+ + L-methylmalonyl-CoA => CO2 + Propionyl-CoA  (cytosol)
   Genes: ((NC_003228_3_1526 or NC_003228_3_3058 or NC_003228_3_3276) and (NC_003228_3_2751 or NC_003228_3_3061)) or NC_003228_3_167 or NC_003228_3_4193

Subsystem: tetracenomycin C biosynthesis